blankName (saracardoso/Metabolic_Models): Transport reactions (part 19 of 21)
Organism: Homo sapiens
4034 reactions and 586 genes.

3570. MAR05008
   deoxyuridine [cytosol] => deoxyuridine [extracellular]
   Genes: SLC29A1 or SLC29A2
   Evidence: PMID 12838422, 12006583, 14747464, 16595656, 17187757, 17279066, 7479738 Closed in the default model.

3571. MAR06352
   deoxyuridine [extracellular] + Na+ [extracellular] => deoxyuridine [cytosol] + Na+ [cytosol]
   Genes: SLC28A2 or SLC28A1 or SLC28A3
   Evidence: PMID 12856181, 10772724

3572. MAR08868
   deoxyuridine [cytosol] => deoxyuridine [nucleus] Closed in the default model.

3573. MAR06362
   deoxyuridine [extracellular] + 2 Na+ [extracellular] => deoxyuridine [cytosol] + 2 Na+ [cytosol]
   Genes: SLC28A3
   Evidence: PMID 12856181

3574. MAR05013
   spermine [cytosol] <=> spermine [extracellular]
   Genes: SLC22A1
   Evidence: PMID 1526979

3575. Spermine Transport via Proton Antiport
   H+ [cytosol] + spermine [extracellular] => H+ [extracellular] + spermine [cytosol]
   Evidence: PMID 21749716 Closed in the default model.

3576. MAR05021
   ascorbate [extracellular] + Na+ [extracellular] => ascorbate [cytosol] + Na+ [cytosol]
   Genes: SLC23A2 or SLC23A1
   Evidence: PMID 14977409 Closed in the default model.

3577. MAR08618
   ascorbate [cytosol] => ascorbate [extracellular] Closed in the default model.

3578. MAR06275
   ascorbate [extracellular] + 2 Na+ [extracellular] => ascorbate [cytosol] + 2 Na+ [cytosol]
   Genes: SLC23A2 or SLC23A1
   Evidence: PMID 12845532 Closed in the default model.

3579. Transport of L-Ascorbate by Svct1 Or Svct2 Transporter
   ascorbate [extracellular] + ATP [cytosol] + H2O [cytosol] + 2 Na+ [extracellular] => ADP [cytosol] + ascorbate [cytosol] + H+ [cytosol] + 2 Na+ [cytosol] + Pi [cytosol]
   Genes: SLC23A2 or SLC23A1
   Evidence: PMID 18094143, 11396616, 17222174 Closed in the default model.

3580. MAR05035
   uridine [cytosol] => uridine [extracellular]
   Genes: SLC29A1 or SLC29A2
   Evidence: PMID 12838422, 12006583, 14747464, 16595656, 17187757, 17279066, 7479738 Closed in the default model.

3581. MAR06351
   Na+ [extracellular] + uridine [extracellular] => Na+ [cytosol] + uridine [cytosol]
   Genes: SLC28A2 or SLC28A1
   Evidence: PMID 12856181, 10772724

3582. MAR07719
   uridine [cytosol] <=> uridine [mitochondria]
   Genes: SLC29A1

3583. MAR08862
   uridine [cytosol] => uridine [nucleus] Closed in the default model.

3584. MAR07718
   uridine [cytosol] => uridine [lysosome]
   Genes: SLC29A3 Closed in the default model.

3585. Uridine Transport in via Proton Symport Reversible
   H+ [extracellular] + uridine [extracellular] <=> H+ [cytosol] + uridine [cytosol]
   Genes: SLC28A3

3586. MAR06358
   2 Na+ [extracellular] + uridine [extracellular] => 2 Na+ [cytosol] + uridine [cytosol]
   Genes: SLC28A3
   Evidence: PMID 12856181

3587. MAR05039
   deoxyadenosine [extracellular] + Na+ [extracellular] => deoxyadenosine [cytosol] + Na+ [cytosol]
   Genes: SLC28A1
   Evidence: PMID 12856181, 10772724 Closed in the default model.

3588. MAR06367
   deoxyadenosine [cytosol] <=> deoxyadenosine [extracellular]
   Genes: SLC29A1 or SLC29A2
   Evidence: PMID 12838422, 12006583, 14747464, 16595656, 17187757, 17279066, 7479738

3589. MAR06363
   deoxyadenosine [extracellular] + 2 Na+ [extracellular] => deoxyadenosine [cytosol] + 2 Na+ [cytosol]
   Genes: SLC28A3
   Evidence: PMID 12856181

3590. MAR05040
   deoxycytidine [extracellular] + Na+ [extracellular] => deoxycytidine [cytosol] + Na+ [cytosol]
   Genes: SLC28A1
   Evidence: PMID 12856181, 10772724 Closed in the default model.

3591. MAR06368
   deoxycytidine [cytosol] => deoxycytidine [extracellular]
   Genes: SLC29A1 or SLC29A2
   Evidence: PMID 12838422, 12006583, 14747464, 16595656, 17187757, 17279066, 7479738 Closed in the default model.

3592. MAR06364
   deoxycytidine [extracellular] + 2 Na+ [extracellular] => deoxycytidine [cytosol] + 2 Na+ [cytosol]
   Genes: SLC28A3
   Evidence: PMID 12856181

3593. MAR08475
   deoxycytidine [cytosol] <=> deoxycytidine [mitochondria]
   Genes: SLC29A1 or SLC29A2
   Evidence: PMID 12838422, 12006583, 14747464, 16595656, 17187757, 17279066, 7479738

3594. MAR08476
   deoxycytidine [cytosol] <=> deoxycytidine [nucleus]
   Genes: SLC29A1 or SLC29A2
   Evidence: PMID 12838422, 12006583, 14747464, 16595656, 17187757, 17279066, 7479738

3595. MAR05041
   deoxyguanosine [extracellular] + Na+ [extracellular] => deoxyguanosine [cytosol] + Na+ [cytosol]
   Genes: SLC28A2
   Evidence: PMID 12856181, 10772724

3596. MAR06366
   deoxyguanosine [cytosol] <=> deoxyguanosine [extracellular]
   Genes: SLC29A1 or SLC29A2
   Evidence: PMID 12838422, 12006583, 14747464, 16595656, 17187757, 17279066, 7479738

3597. MAR06359
   deoxyguanosine [extracellular] + 2 Na+ [extracellular] => deoxyguanosine [cytosol] + 2 Na+ [cytosol]
   Genes: SLC28A3
   Evidence: PMID 12856181

3598. MAR04997
   deoxyguanosine [cytosol] => deoxyguanosine [mitochondria]
   Genes: SLC29A1 or SLC29A2
   Evidence: PMID 12006583, 16595656, 17187757, 3566277

3599. MAR05444
   ATP [cytosol] + H2O [cytosol] + S-glutathionyl-2-4-dinitrobenzene [cytosol] => ADP [cytosol] + H+ [cytosol] + Pi [cytosol] + S-glutathionyl-2-4-dinitrobenzene [extracellular]
   Genes: ABCC5 Closed in the default model.

3600. MAR05445
   ATP [cytosol] + H2O [cytosol] + S-glutathionyl-ethacrynic acid [cytosol] => ADP [cytosol] + H+ [cytosol] + Pi [cytosol] + S-glutathionyl-ethacrynic acid [extracellular]
   Genes: ABCC5 Closed in the default model.

3601. MAR05987
   Fe2+ [extracellular] + H+ [extracellular] => Fe2+ [cytosol] + H+ [cytosol]
   Genes: SLC11A1 or SLC11A2 or SLC40A1
   Evidence: PMID 14530970

3602. MAR09197
   Fe2+ [cytosol] => Fe2+ [extracellular]
   Genes: SLC40A1

3603. MAR05420
   Fe2+ [cytosol] => Fe2+ [mitochondria]
   Genes: SLC25A37 or SLC25A28

3604. Transport of Iron (Fe2+), Mitochondrial
   Fe2+ [cytosol] + H+ [inner mitochondria] => Fe2+ [mitochondria] + H+ [mitochondria]
   Evidence: PMID 10383398, 12755454 Closed in the default model.

3605. MAR05989
   H+ [extracellular] + zinc [extracellular] => H+ [cytosol] + zinc [cytosol]
   Genes: SLC7A6 or SLC39A14 or SLC11A2 or SLC39A8 or SLC39A5 or SLC39A6 or SLC39A3 or SLC39A1 or SLC39A4 or SLC39A2 or SLC39A10
   Evidence: PMID 14530970 Closed in the default model.

3606. MAR06370
   zinc [cytosol] => zinc [extracellular]
   Genes: SLC30A1
   Evidence: PMID 12748859 Closed in the default model.

3607. MAR06059
   H+ [extracellular] + thiamin [extracellular] => H+ [cytosol] + thiamin [cytosol]
   Genes: SLC19A2 or SLC19A3
   Evidence: PMID 14770311 Closed in the default model.

3608. Transport of Thiamine
   ATP [cytosol] + H2O [cytosol] + thiamin [cytosol] => ADP [cytosol] + H+ [cytosol] + Pi [cytosol] + thiamin [extracellular]
   Evidence: PMID 10964259, 8254515 Closed in the default model.

3609. Thiamine Transprot (Passive - Red Blood Cell)
   thiamin [extracellular] => thiamin [cytosol]
   Evidence: PMID 21749716 Closed in the default model.

3610. Thiamine Transport in via Proton Antiport
   H+ [cytosol] + thiamin [extracellular] <=> H+ [extracellular] + thiamin [cytosol]
   Genes: SLC19A2 or SLC19A3

3611. MAR06185
   HCO3- [cytosol] + prostaglandin D2 [extracellular] + S-glutathionyl-2-4-dinitrobenzene [cytosol] => HCO3- [extracellular] + prostaglandin D2 [cytosol] + S-glutathionyl-2-4-dinitrobenzene [extracellular]
   Genes: SLCO1B1
   Evidence: PMID 14579113, 11076396 Closed in the default model.

3612. MAR06186
   HCO3- [cytosol] + prostaglandin D2 [extracellular] + S-glutathionyl-ethacrynic acid [cytosol] => HCO3- [extracellular] + prostaglandin D2 [cytosol] + S-glutathionyl-ethacrynic acid [extracellular]
   Genes: SLCO1B1
   Evidence: PMID 14579113, 11076396 Closed in the default model.

3613. MAR06200
   HCO3- [cytosol] + prostaglandin F2alpha [extracellular] + S-glutathionyl-2-4-dinitrobenzene [cytosol] => HCO3- [extracellular] + prostaglandin F2alpha [cytosol] + S-glutathionyl-2-4-dinitrobenzene [extracellular]
   Genes: SLCO1B1
   Evidence: PMID 14579113, 11076396 Closed in the default model.

3614. MAR06201
   HCO3- [cytosol] + prostaglandin F2alpha [extracellular] + S-glutathionyl-ethacrynic acid [cytosol] => HCO3- [extracellular] + prostaglandin F2alpha [cytosol] + S-glutathionyl-ethacrynic acid [extracellular]
   Genes: SLCO1B1
   Evidence: PMID 14579113, 11076396 Closed in the default model.

3615. MAR06354
   deoxyinosine [extracellular] + Na+ [extracellular] => deoxyinosine [cytosol] + Na+ [cytosol]
   Genes: SLC28A2 or SLC28A3
   Evidence: PMID 12856181, 10772724

3616. MAR06369
   deoxyinosine [cytosol] => deoxyinosine [extracellular]
   Genes: SLC29A1 or SLC29A2
   Evidence: PMID 12838422, 12006583, 14747464, 16595656, 17187757, 17279066, 7479738 Closed in the default model.

3617. MAR06365
   deoxyinosine [extracellular] + 2 Na+ [extracellular] => deoxyinosine [cytosol] + 2 Na+ [cytosol]
   Genes: SLC28A3
   Evidence: PMID 12856181

3618. MAR06991
   nitrite [cytosol] <=> nitrite [extracellular]

3619. Nitrite Dioxide Transport, Assumed Diffusion
   H+ [extracellular] + nitrite [extracellular] => H+ [cytosol] + nitrite [cytosol] Closed in the default model.

3620. MAR07629, EC 3.6.3.8
   ATP [cytosol] + 2 Ca2+ [cytosol] + H2O [cytosol] => ADP [cytosol] + 2 Ca2+ [extracellular] + H+ [cytosol] + Pi [cytosol]
   Genes: ATP2C1 or ATP2B4 or ATP2C2 or ATP2B3 or ATP2B1 or ATP2A3 or ATP2B2 or ATP2A2 or ATP2A1 Closed in the default model.

3621. Na+/Ca2+-NH4+ Antiport
   Ca2+ [extracellular] + 4 Na+ [cytosol] + NH4+ [extracellular] <=> Ca2+ [cytosol] + 4 Na+ [extracellular] + NH4+ [cytosol]
   Genes: SLC24A1 or SLC24A2
   Evidence: PMID 10484410, 10662833, 11294880, 12379639, 14770312, 9478004

3622. MAR07630
   Ca2+ [cytosol] + 3 Na+ [extracellular] => Ca2+ [extracellular] + 3 Na+ [cytosol]
   Genes: SLC8A3 or SLC8A2 or SLC8A1 Closed in the default model.

3623. Calcium (Ca+2) Transport via Diffusion (Extracellular to Cytosol)
   Ca2+ [extracellular] => Ca2+ [cytosol]
   Evidence: PMID 21749716 Closed in the default model.

3624. MAR07631
   Ca2+ [cytosol] + K+ [cytosol] + 4 Na+ [extracellular] => Ca2+ [extracellular] + K+ [extracellular] + 4 Na+ [cytosol]
   Genes: SLC24A1 or SLC24A4 or SLC24A2 or SLC24A3 or SLC24A5 Closed in the default model.

3625. MAR07632
   Ca2+ [cytosol] + 4 Na+ [extracellular] + NH3 [cytosol] => Ca2+ [extracellular] + 4 Na+ [cytosol] + NH3 [extracellular]
   Genes: SLC24A1 or SLC24A2 Closed in the default model.

3626. Ca ATPase, EC 3.6.3.6
   ATP [cytosol] + Ca2+ [cytosol] + H2O [cytosol] => ADP [cytosol] + Ca2+ [extracellular] + H+ [extracellular] + Pi [cytosol]
   Genes: ATP2B4 or ATP2B3 or ATP2B1 or ATP2B2
   Evidence: PMID 7876199, 8396145

3627. Transport of Homocarnosine
   Ca2+ [cytosol] + H+ [extracellular] + homocarnosine [cytosol] => Ca2+ [extracellular] + H+ [cytosol] + homocarnosine [extracellular]
   Evidence: PMID 24514908 Closed in the default model.

3628. MAR07639
   D-aspartate [extracellular] + H+ [extracellular] + K+ [cytosol] + 3 Na+ [extracellular] => D-aspartate [cytosol] + H+ [cytosol] + K+ [extracellular] + 3 Na+ [cytosol]
   Genes: SLC1A3 or SLC1A6 or SLC1A1 or SLC1A2 or SLC1A7 Closed in the default model.

3629. MAR07640
   D-aspartate [cytosol] <=> D-aspartate [peroxisome]

3630. D-Aspartate Transport, Extracellular
   D-aspartate [cytosol] <=> D-aspartate [extracellular]

3631. MAR07650
   ATP [cytosol] + estradiol-17beta 3-glucuronide [cytosol] + H2O [cytosol] => ADP [cytosol] + estradiol-17beta 3-glucuronide [extracellular] + H+ [cytosol] + Pi [cytosol]
   Genes: ABCC4

3632. MAR07651
   estradiol-17beta 3-glucuronide [extracellular] + HCO3- [cytosol] => estradiol-17beta 3-glucuronide [cytosol] + HCO3- [extracellular]
   Genes: SLCO1A2 or SLCO4A1 or SLCO1B3 or SLCO1B1 or SLCO1C1 Closed in the default model.

3633. MAR07649
   estradiol-17beta 3-glucuronide [cytosol] <=> estradiol-17beta 3-glucuronide [endoplasmic reticulum]
   Genes: SLCO1A2 or SLCO4A1 or SLCO1B3 or SLCO1B1 or SLCO1C1

3634. 17Beta-Estradiol 3-Glucosiduronic Acid Transport by ABCa8
   ATP [cytosol] + estradiol-17beta 3-glucuronide [extracellular] + H2O [cytosol] => ADP [cytosol] + estradiol-17beta 3-glucuronide [cytosol] + H+ [cytosol] + Pi [cytosol]
   Genes: ABCA8 Closed in the default model.

3635. MAR07666
   biotin [extracellular] + H+ [extracellular] => biotin [cytosol] + H+ [cytosol]
   Genes: SLC16A1

3636. MAR07665
   biotin [cytosol] => biotin [nucleus] Closed in the default model.

3637. Release of Biotin Across the Basolatral Membrane
   biotin [cytosol] => biotin [extracellular]
   Evidence: PMID 1953660, 21749321

3638. MAR07667
   ATP [cytosol] + biotin [extracellular] + H2O [cytosol] + 2 Na+ [extracellular] => ADP [cytosol] + biotin [cytosol] + H+ [cytosol] + 2 Na+ [cytosol] + Pi [cytosol]
   Genes: SLC5A6

3639. MAR09609
   biotin [extracellular] + 2 Na+ [extracellular] => biotin [cytosol] + 2 Na+ [cytosol]
   Genes: SLC5A6

3640. Biotin Transport via Sodium Symport
   ATP [cytosol] + biotin [extracellular] + H2O [cytosol] + Na+ [extracellular] => ADP [cytosol] + biotin [cytosol] + H+ [cytosol] + Na+ [cytosol] + Pi [cytosol]
   Genes: SLC5A6
   Evidence: PMID 10329687, 10334869, 12646417, 15561972, 9516450

3641. Biotin Uptake (Antiport)
   biotin [extracellular] + H+ [cytosol] => biotin [cytosol] + H+ [extracellular]
   Genes: SLC19A3
   Evidence: PMID 14770311, 15623830 Closed in the default model.

3642. MAR08015
   vitamin D3 [cytosol] => vitamin D3 [extracellular]

3643. MAR08076
   2 HCO3- [cytosol] + Na+ [cytosol] => 2 HCO3- [extracellular] + Na+ [extracellular]
   Genes: SLC4A7 or SLC4A4 or SLC4A9 or SLC4A5 Closed in the default model.

3644. MAR08077
   3 HCO3- [cytosol] + Na+ [cytosol] => 3 HCO3- [extracellular] + Na+ [extracellular]
   Genes: SLC4A7 or SLC4A4 or SLC4A9 or SLC4A5 Closed in the default model.

3645. MAR08364
   acetone [extracellular] + H+ [extracellular] => acetone [cytosol] + H+ [cytosol]
   Genes: SLC16A7 or SLC16A3 or SLC16A1

3646. MAR08365
   acetone [cytosol] + H+ [inner mitochondria] => acetone [mitochondria] + H+ [mitochondria]
   Genes: SLC16A1

3647. Free Diffusion
   acetone [mitochondria] => acetone [extracellular]
   Evidence: PMID 4358819

3648. MAR08635
   bilirubin [extracellular] + HCO3- [cytosol] => bilirubin [cytosol] + HCO3- [extracellular]
   Genes: SLCO1B1 Closed in the default model.

3649. MAR08922
   2 ATP [cytosol] + 2 H2O [cytosol] + 3 L-metanephrine [cytosol] => 2 ADP [cytosol] + 2 H+ [cytosol] + 3 L-metanephrine [extracellular] + 2 Pi [cytosol]

3650. Transport of Metanephrine
   L-metanephrine [extracellular] => L-metanephrine [cytosol]
   Evidence: PMID 24870542 Closed in the default model.

3651. Metanephrine Secretion via Secretory Vesicle (ATP Driven), EC 1.1.1.37
   ATP [cytosol] + H2O [cytosol] + L-metanephrine [cytosol] => ADP [cytosol] + H+ [cytosol] + L-metanephrine [extracellular] + Pi [cytosol] Closed in the default model.

3652. MAR08923
   ATP [cytosol] + H2O [cytosol] + phylloquinone [extracellular] => ADP [cytosol] + H+ [cytosol] + phylloquinone [cytosol] + Pi [cytosol] Closed in the default model.

3653. Transport of Vitamin K into Lymph
   phylloquinone [cytosol] => phylloquinone [extracellular]
   Evidence: PMID 18841274 Closed in the default model.

3654. MAR08929
   D-proline [extracellular] + H+ [extracellular] => D-proline [cytosol] + H+ [cytosol]
   Genes: SLC36A1 Closed in the default model.

3655. D-Proline Transport, Extracellular
   D-proline [cytosol] => D-proline [extracellular] Closed in the default model.

3656. MAR08932
   HCO3- [cytosol] + prostaglandin D2 [extracellular] => HCO3- [extracellular] + prostaglandin D2 [cytosol]
   Genes: SLCO2A1

3657. MAR09178
   etiocholanolone [cytosol] <=> etiocholanolone [extracellular]

3658. MAR09180
   D-ornithine [cytosol] => D-ornithine [extracellular] Closed in the default model.

3659. Transport of Ornithine, Extracellular Space
   D-ornithine [cytosol] + H+ [extracellular] <=> D-ornithine [extracellular] + H+ [cytosol]
   Evidence: PMID 12807890

3660. MAR09195
   creatinine [cytosol] <=> creatinine [extracellular]
   Genes: SLC22A2

3661. MAR09619
   creatinine [extracellular] + H+ [extracellular] => creatinine [cytosol] + H+ [cytosol]
   Genes: SLC47A1 or SLC47A2 Closed in the default model.

3662. MAR09649
   coproporphyrin I [cytosol] <=> coproporphyrin I [extracellular]

3663. Transport by OATP1B Carriers into Extracellular Space
   coproporphyrin I [extracellular] + HCO3- [cytosol] => coproporphyrin I [cytosol] + HCO3- [extracellular]
   Genes: SLCO1B3 or SLCO1B1
   Evidence: PMID 26383540 Closed in the default model.

3664. Transport by Atb Binding Cassette Transporter ABCc2 into Extracellular Space, EC 3.6.3.44
   ATP [cytosol] + coproporphyrin I [cytosol] + H2O [cytosol] => ADP [cytosol] + coproporphyrin I [extracellular] + H+ [cytosol] + Pi [cytosol]
   Genes: ABCC2
   Evidence: PMID 19656454 Closed in the default model.

3665. MAR09650
   coproporphyrin III [cytosol] <=> coproporphyrin III [extracellular]

3666. Transport by OATP1B Carriers into Extracellular Space, EC 3.6.3.44
   coproporphyrin III [extracellular] + HCO3- [cytosol] => coproporphyrin III [cytosol] + HCO3- [extracellular]
   Genes: SLCO1B3 or SLCO1B1 or SLCO2B1
   Evidence: PMID 26383540 Closed in the default model.

3667. Transport by Atb Binding Cassette Transporter ABCc2 into Extracellular Space
   ATP [cytosol] + coproporphyrin III [cytosol] + H2O [cytosol] => ADP [cytosol] + coproporphyrin III [extracellular] + H+ [cytosol] + Pi [cytosol]
   Genes: ABCC2 or ABCB6
   Evidence: PMID 19656454, 25573285 Closed in the default model.

3668. MAR02116
   vitamin D3 [cytosol] + H+ [inner mitochondria] => H+ [mitochondria] + vitamin D3 [mitochondria]
   Genes: FOSL1 Closed in the default model.

3669. Vitamin D3 Transport from Mitochondria
   vitamin D3 [mitochondria] => vitamin D3 [cytosol] Closed in the default model.

3670. Vitamin D3 Transport in Mitochondria
   vitamin D3 [cytosol] => vitamin D3 [mitochondria] Closed in the default model.

3671. MAR02127
   calcitriol [cytosol] <=> calcitriol [mitochondria]

3672. MAR02141, EC 1.14.13.126
   calcitriol + H+ + NADPH + O2 => calcitetrol + H2O + NADP+  (mitochondria)
   Genes: CYP24A1

3673. MAR04743
   5-aminolevulinate [cytosol] <=> 5-aminolevulinate [mitochondria]

3674. MAR06332
   ATP [mitochondria] + dADP [cytosol] => ATP [cytosol] + dADP [mitochondria]
   Genes: SLC25A19
   Evidence: PMID 14598172

3675. MAR07804
   dADP [mitochondria] + dCDP [cytosol] <=> dADP [cytosol] + dCDP [mitochondria]
   Genes: SLC25A19

3676. MAR06335
   ADP [mitochondria] + dADP [cytosol] => ADP [cytosol] + dADP [mitochondria]
   Genes: SLC25A19
   Evidence: PMID 14598172

3677. MAR07806
   dADP [mitochondria] + dGDP [cytosol] <=> dADP [cytosol] + dGDP [mitochondria]
   Genes: SLC25A19

3678. MAR07812
   dADP [cytosol] + dUDP [mitochondria] <=> dADP [mitochondria] + dUDP [cytosol]
   Genes: SLC25A19

3679. MAR07820
   dADP [cytosol] + dTDP [mitochondria] <=> dADP [mitochondria] + dTDP [cytosol]
   Genes: SLC25A19

3680. MAR07831
   dADP [mitochondria] + dUTP [cytosol] => dADP [cytosol] + dUTP [mitochondria]
   Genes: SLC25A19

3681. MAR07838
   dADP [mitochondria] + dTTP [cytosol] => dADP [cytosol] + dTTP [mitochondria]
   Genes: SLC25A19

3682. MAR07844
   dADP [mitochondria] + dCTP [cytosol] => dADP [cytosol] + dCTP [mitochondria]
   Genes: SLC25A19

3683. MAR07847
   dADP [mitochondria] + dGTP [cytosol] => dADP [cytosol] + dGTP [mitochondria]
   Genes: SLC25A19

3684. MAR07854
   dADP [mitochondria] + dATP [cytosol] => dADP [cytosol] + dATP [mitochondria]
   Genes: SLC25A19

3685. MAR07808
   dTDP [cytosol] + dUDP [mitochondria] <=> dTDP [mitochondria] + dUDP [cytosol]
   Genes: SLC25A19

3686. MAR07818
   dGDP [cytosol] + dTDP [mitochondria] <=> dGDP [mitochondria] + dTDP [cytosol]
   Genes: SLC25A19

3687. MAR07810
   dGDP [cytosol] + dUDP [mitochondria] <=> dGDP [mitochondria] + dUDP [cytosol]
   Genes: SLC25A19

3688. MAR07824
   dCDP [mitochondria] + dGDP [cytosol] <=> dCDP [cytosol] + dGDP [mitochondria]
   Genes: SLC25A19

3689. MAR07814
   dCDP [cytosol] + dUDP [mitochondria] <=> dCDP [mitochondria] + dUDP [cytosol]
   Genes: SLC25A19

3690. MAR07822
   dCDP [cytosol] + dTDP [mitochondria] <=> dCDP [mitochondria] + dTDP [cytosol]
   Genes: SLC25A19

3691. MAR07830
   dATP [cytosol] + dCDP [mitochondria] => dATP [mitochondria] + dCDP [cytosol]
   Genes: SLC25A19

3692. MAR07825
   ADP [mitochondria] + dCDP [cytosol] => ADP [cytosol] + dCDP [mitochondria]
   Genes: SLC25A19

3693. MAR07832
   dCDP [mitochondria] + dUTP [cytosol] => dCDP [cytosol] + dUTP [mitochondria]
   Genes: SLC25A19

3694. MAR07826
   ATP [mitochondria] + dCDP [cytosol] => ATP [cytosol] + dCDP [mitochondria]
   Genes: SLC25A19

3695. MAR07840
   dCDP [mitochondria] + dTTP [cytosol] => dCDP [cytosol] + dTTP [mitochondria]
   Genes: SLC25A19

3696. MAR07841
   dCDP [mitochondria] + dCTP [cytosol] => dCDP [cytosol] + dCTP [mitochondria]
   Genes: SLC25A19

3697. MAR07852
   dCDP [mitochondria] + dGTP [cytosol] => dCDP [cytosol] + dGTP [mitochondria]
   Genes: SLC25A19

3698. MAR07815
   ATP [mitochondria] + dTDP [cytosol] => ATP [cytosol] + dTDP [mitochondria]
   Genes: SLC25A19

3699. MAR07827
   dTDP [mitochondria] + dUTP [cytosol] => dTDP [cytosol] + dUTP [mitochondria]
   Genes: SLC25A19

3700. MAR07816
   ADP [mitochondria] + dTDP [cytosol] => ADP [cytosol] + dTDP [mitochondria]
   Genes: SLC25A19

3701. MAR07836
   dTDP [mitochondria] + dTTP [cytosol] => dTDP [cytosol] + dTTP [mitochondria]
   Genes: SLC25A19

3702. MAR07856
   dTDP [cytosol] => dTDP [nucleus] Closed in the default model.

3703. MAR07848
   dATP [cytosol] + dTDP [mitochondria] => dATP [mitochondria] + dTDP [cytosol]
   Genes: SLC25A19

3704. MAR07850
   dGTP [cytosol] + dTDP [mitochondria] => dGTP [mitochondria] + dTDP [cytosol]
   Genes: SLC25A19

3705. MAR06334
   ATP [mitochondria] + dUDP [cytosol] => ATP [cytosol] + dUDP [mitochondria]
   Genes: SLC25A19
   Evidence: PMID 14598172

3706. MAR07828
   dUDP [mitochondria] + dUTP [cytosol] => dUDP [cytosol] + dUTP [mitochondria]
   Genes: SLC25A19

3707. MAR06337
   ADP [mitochondria] + dUDP [cytosol] => ADP [cytosol] + dUDP [mitochondria]
   Genes: SLC25A19
   Evidence: PMID 14598172

3708. MAR07835
   dTTP [cytosol] + dUDP [mitochondria] => dTTP [mitochondria] + dUDP [cytosol]
   Genes: SLC25A19

3709. MAR07858
   dUDP [cytosol] => dUDP [nucleus] Closed in the default model.

3710. MAR07839
   dATP [cytosol] + dUDP [mitochondria] => dATP [mitochondria] + dUDP [cytosol]
   Genes: SLC25A19

3711. MAR07842
   dCTP [cytosol] + dUDP [mitochondria] => dCTP [mitochondria] + dUDP [cytosol]
   Genes: SLC25A19

3712. MAR07849
   dGTP [cytosol] + dUDP [mitochondria] => dGTP [mitochondria] + dUDP [cytosol]
   Genes: SLC25A19

3713. MAR07829
   dGDP [mitochondria] + dUTP [cytosol] => dGDP [cytosol] + dUTP [mitochondria]
   Genes: SLC25A19

3714. MAR06333
   ATP [mitochondria] + dGDP [cytosol] => ATP [cytosol] + dGDP [mitochondria]
   Genes: SLC25A19
   Evidence: PMID 14598172

3715. MAR07837
   dGDP [mitochondria] + dTTP [cytosol] => dGDP [cytosol] + dTTP [mitochondria]
   Genes: SLC25A19

3716. MAR06336
   ADP [mitochondria] + dGDP [cytosol] => ADP [cytosol] + dGDP [mitochondria]
   Genes: SLC25A19
   Evidence: PMID 14598172

3717. MAR07843
   dCTP [cytosol] + dGDP [mitochondria] => dCTP [mitochondria] + dGDP [cytosol]
   Genes: SLC25A19

3718. MAR07851
   dGDP [mitochondria] + dGTP [cytosol] => dGDP [cytosol] + dGTP [mitochondria]
   Genes: SLC25A19

3719. MAR07853
   dATP [cytosol] + dGDP [mitochondria] => dATP [mitochondria] + dGDP [cytosol]
   Genes: SLC25A19

3720. MAR09179
   D-ornithine [cytosol] <=> D-ornithine [peroxisome]

3721. Transport of Ornithine, Peroxisomal
   D-ornithine [peroxisome] + H+ [cytosol] => D-ornithine [cytosol] + H+ [peroxisome]
   Evidence: PMID 12807890 Closed in the default model.

3722. MAR05424
   N-acetylneuraminate [cytosol] <=> N-acetylneuraminate [nucleus]

3723. MAR08828
   PI pool [cytosol] => PI pool [nucleus] Closed in the default model.

3724. MAR08894
   GMP [cytosol] => GMP [nucleus] Closed in the default model.

3725. MAR07196
   H+ [cytosol] + N-acetylneuraminate [cytosol] <=> H+ [lysosome] + N-acetylneuraminate [lysosome]
   Genes: SLC17A5

3726. MAR07727
   GMP [cytosol] => GMP [lysosome] Closed in the default model.

3727. MAR07331
   GMP [cytosol] <=> GMP [Golgi apparatus]

3728. MAR07733
   GDP-L-fucose [cytosol] + GMP [Golgi apparatus] <=> GDP-L-fucose [Golgi apparatus] + GMP [cytosol]
   Genes: SLC35C1

3729. MAR00466
   PS-LD pool [cytosol] => PS-LD pool [endoplasmic reticulum] Closed in the default model.

3730. MAR00467
   PI pool [cytosol] => PI pool [endoplasmic reticulum] Closed in the default model.

3731. MAR01672
   7alpha-hydroxycholest-4-en-3-one [cytosol] <=> 7alpha-hydroxycholest-4-en-3-one [endoplasmic reticulum]
   Evidence: PMID 12543708

3732. Active Transport
   7alpha-hydroxycholest-4-en-3-one [endoplasmic reticulum] + ATP [endoplasmic reticulum] + H2O [endoplasmic reticulum] => 7alpha-hydroxycholest-4-en-3-one [cytosol] + ADP [endoplasmic reticulum] + H+ [endoplasmic reticulum] + Pi [endoplasmic reticulum]
   Evidence: PMID 12543708 Closed in the default model.

3733. Transport of 7Alpha-Hydroxycholest-4-En-3-One, Active Transport
   7alpha-hydroxycholest-4-en-3-one [cytosol] + ATP [cytosol] + H2O [cytosol] => ADP [cytosol] + H+ [cytosol] + Pi [cytosol] + 7alpha-hydroxycholest-4-en-3-one [extracellular]
   Genes: ABCB11 or ABCC3 or ABCC11
   Evidence: PMID 19498215 Closed in the default model.

3734. Transport of 7Alpha-Hydroxycholest-4-En-3-One, Sodium Symport
   7alpha-hydroxycholest-4-en-3-one [cytosol] + Na+ [cytosol] <=> Na+ [extracellular] + 7alpha-hydroxycholest-4-en-3-one [extracellular]
   Genes: SLC10A1
   Evidence: PMID 19498215

3735. MAR05203
   apoB100 [cytosol] => apoB100 [endoplasmic reticulum]
   Evidence: PMID 12006608 Closed in the default model.

3736. MAR05211
   apoE [cytosol] => apoE [endoplasmic reticulum]
   Evidence: PMID 12006608 Closed in the default model.

3737. MAR09177
   etiocholanolone [cytosol] <=> etiocholanolone [endoplasmic reticulum]

3738. Transport of 3Alpha-Hydroxy-5Beta-Androstan-17-One, Endoplasmatic Reticulum
   ATP [cytosol] + etiocholanolone [endoplasmic reticulum] + H2O [cytosol] => ADP [cytosol] + etiocholanolone [cytosol] + H+ [cytosol] + Pi [cytosol]
   Evidence: PMID 15290871 Closed in the default model.

3739. Transport of 3Alpha-Hydroxy-5Beta-Androstan-17-One, Extracellular
   ATP [cytosol] + etiocholanolone [cytosol] + H2O [cytosol] => ADP [cytosol] + etiocholanolone [extracellular] + H+ [cytosol] + Pi [cytosol]
   Genes: ABCB1
   Evidence: PMID 15290871

3740. Transport of Pristanoyl Coenzyme A, Peroxisomal
   Pristanoyl Coenzyme A [peroxisome] => Pristanoyl Coenzyme A [cytosol] Closed in the default model.

3741. Transport of Pristanoylcoa from Cytosol to Peroxisomes.
   ATP [cytosol] + H2O [cytosol] + Pristanoyl Coenzyme A [cytosol] => ADP [cytosol] + H+ [cytosol] + Pi [cytosol] + Pristanoyl Coenzyme A [peroxisome]
   Genes: ABCD3
   Evidence: PMID 11356164 Closed in the default model.

3742. Phosphatidylserine Flippase
   ATP [cytosol] + H2O [cytosol] + PS-LD pool [extracellular] => ADP [cytosol] + H+ [cytosol] + Pi [cytosol] + PS-LD pool [cytosol]
   Genes: ATP8A1 or ATP10A
   Evidence: PMID 10198212, 10856717, 11353404

3743. Phosphatidylserine Flippase
   ATP [cytosol] + H2O [cytosol] + PS-LD pool [cytosol] => ADP [cytosol] + H+ [cytosol] + Pi [cytosol] + PS-LD pool [mitochondria]
   Genes: ATP8A1 or ATP10A
   Evidence: PMID 10198212, 10856717, 11353404

3744. Transport of Phosphatidylserine, EC 2.7.8.8
   PS-LD pool [extracellular] <=> PS-LD pool [cytosol]

3745. Phosphatidylserine Transport by ABCa1
   ATP [cytosol] + H2O [cytosol] + PS-LD pool [cytosol] => ADP [cytosol] + H+ [cytosol] + Pi [cytosol] + PS-LD pool [extracellular]
   Genes: ABCA1 Closed in the default model.

3746. Cholesterol Ester Transporter
   cholesterol-ester pool [extracellular] => cholesterol-ester pool [cytosol]
   Evidence: PMID 12840657 Closed in the default model.

3747. Transport of Cholesterol Ester
   cholesterol-ester pool [cytosol] => cholesterol-ester pool [extracellular]

3748. Free Diffusion
   HCO3- [cytosol] => HCO3- [mitochondria]
   Evidence: PMID 911815 Closed in the default model.

3749. Release of B12 by SIMPle Diffusion
   cobamide-coenzyme [cytosol] => cobamide-coenzyme [extracellular] Closed in the default model.

3750. Transport of Adenosylcobalamin into the Intestine
   cobamide-coenzyme [extracellular] => cobamide-coenzyme [cytosol]
   Genes: CUBN and CBLIF and AMN
   Evidence: PMID 19832808 Closed in the default model.

3751. Transport of Glycylproline by the Apical Pept1 Amino Acid Transporters
   H+ [extracellular] + Glycylproline [extracellular] => H+ [cytosol] + Glycylproline [cytosol]
   Genes: SLC15A1
   Evidence: PMID 7858848, 14965252, 14977407, 10330047 Closed in the default model.

3752. Transport of Glycylproline
   Glycylproline [cytosol] => Glycylproline [extracellular]
   Evidence: PMID 24870542 Closed in the default model.

3753. Hydrolysis of Prolylglycine
   H2O + Glycylproline => glycine + proline  (cytosol)
   Genes: PEPD
   Evidence: PMID 14580160, 2317925, 18340504 Closed in the default model.

3754. Transport of Leucylleucine by the Apical Pept1 Amino Acid Transporters
   H+ [extracellular] + Leucylleucine [extracellular] => H+ [cytosol] + Leucylleucine [cytosol]
   Genes: SLC15A1
   Evidence: PMID 7858848, 14965252, 14977407, 10330047 Closed in the default model.

3755. Transport of Leucylleucine, Reversible
   Leucylleucine [cytosol] <=> Leucylleucine [extracellular]
   Evidence: PMID 24870542

3756. Transport of Prolylglycine by the Apical Pept1 Amino Acid Transporters
   H+ [extracellular] + L-Prolinylglycine [extracellular] => H+ [cytosol] + L-Prolinylglycine [cytosol]
   Genes: SLC15A1
   Evidence: PMID 7858848, 14965252, 14977407, 10330047 Closed in the default model.

3757. Hydrolysis of Glycylproline
   H2O + L-Prolinylglycine => glycine + proline  (cytosol)
   Genes: PEPD
   Evidence: PMID 15552267 Closed in the default model.

3758. Transport of Prolylglycine
   L-Prolinylglycine [cytosol] => L-Prolinylglycine [extracellular]
   Evidence: PMID 24870542 Closed in the default model.

3759. Vitamin Transport by ABCa4
   ATP [cytosol] + H2O [cytosol] + retinal [extracellular] => ADP [cytosol] + H+ [cytosol] + Pi [cytosol] + retinal [cytosol]
   Genes: ABCA4 Closed in the default model.

3760. Transport of Retinal
   retinal [cytosol] <=> retinal [extracellular]
   Evidence: PMID 24870542

3761. Transport of O-Propanoylcarnitine
   Na+ [cytosol] + O-propanoylcarnitine [cytosol] => Na+ [extracellular] + O-propanoylcarnitine [extracellular]
   Genes: SLC22A5

3762. Transport of O-Propanoylcarnitine
   O-propanoylcarnitine [extracellular] => O-propanoylcarnitine [cytosol] Closed in the default model.

3763. Transport of O-Propanoylcarnitine, Sodium Symport
   O-propanoylcarnitine [cytosol] => O-propanoylcarnitine [extracellular] Closed in the default model.

3764. Transport of 6Z,9Z-Octadecadienoylcarnitine
   (6Z,9Z)-octadecadienoylcarnitine [cytosol] + Na+ [cytosol] => Na+ [extracellular] + (6Z,9Z)-octadecadienoylcarnitine [extracellular]
   Genes: SLC22A5

3765. Transport of 6Z,9Z-Octadecadienoylcarnitine
   (6Z,9Z)-octadecadienoylcarnitine [extracellular] <=> (6Z,9Z)-octadecadienoylcarnitine [cytosol]

3766. Transport of L-Oleoylcarnitine
   Na+ [cytosol] + octadecenoylcarnitine(5) [cytosol] => Na+ [extracellular] + octadecenoylcarnitine(5) [extracellular]
   Genes: SLC22A5

3767. Transport of L-Oleoylcarnitine
   octadecenoylcarnitine(5) [extracellular] <=> octadecenoylcarnitine(5) [cytosol]

3768. Transport of O-Octadecanoyl-R-Carnitine
   Na+ [cytosol] + stearoylcarnitine [cytosol] => Na+ [extracellular] + stearoylcarnitine [extracellular]
   Genes: SLC22A5

3769. Transport of O-Octadecanoyl-R-Carnitine
   stearoylcarnitine [extracellular] <=> stearoylcarnitine [cytosol]

3770. Transport of Palmitoleoyl-Carnitine
   Na+ [cytosol] + palmitoleoyl-carnitine [cytosol] => Na+ [extracellular] + palmitoleoyl-carnitine [extracellular]
   Genes: SLC22A5

3771. Transport of Palmitoleoyl-Carnitine
   palmitoleoyl-carnitine [extracellular] <=> palmitoleoyl-carnitine [cytosol]

3772. Transport of Elaidic Carnitine, Sodium Symport, EC 3.1.1.4
   (9E)-octadecenoylcarnitine [cytosol] + Na+ [cytosol] => Na+ [extracellular] + (9E)-octadecenoylcarnitine [extracellular] Closed in the default model.

3773. Transport of Elaidic Carnitine
   (9E)-octadecenoylcarnitine [extracellular] => (9E)-octadecenoylcarnitine [cytosol] Closed in the default model.

3774. Transport of Elaidic Carnitine by Diffusion
   (9E)-octadecenoylcarnitine [cytosol] => (9E)-octadecenoylcarnitine [extracellular] Closed in the default model.

3775. Transport of Tetradecanoyl Carnitine, Sodium Symport, EC 3.1.1.4
   Na+ [cytosol] + tetradecenoylcarnitine(5) [cytosol] => Na+ [extracellular] + tetradecenoylcarnitine(5) [extracellular] Closed in the default model.

3776. Transport of Tetradecanoyl Carnitine
   tetradecenoylcarnitine(5) [extracellular] <=> tetradecenoylcarnitine(5) [cytosol]

3777. Transport of 12-Hydroperoxyeicosa-5, 8, 10, 14-Tetraenoate, by FATP, EC 3.1.1.4
   12(S)-HPETE [cytosol] + ATP [cytosol] + H2O [cytosol] => 12(S)-HPETE [extracellular] + ADP [cytosol] + H+ [cytosol] + Pi [cytosol]
   Evidence: PMID 9831619, 5555776, 23104810 Closed in the default model.

3778. Transport of 12-Hydroperoxyeicosa-5, 8, 10, 14-Tetraenoate, by Diffusion
   12(S)-HPETE [extracellular] => 12(S)-HPETE [cytosol]
   Evidence: PMID 17494091, 17164132, 8593700

3779. Transport of 15(S)-HPETE, Active Transport, EC 3.1.1.4
   15(S)-HPETE [cytosol] + ATP [cytosol] + H2O [cytosol] => ADP [cytosol] + H+ [cytosol] + Pi [cytosol] + 15(S)-HPETE [extracellular]
   Evidence: PMID 23104810 Closed in the default model.

3780. Transport of 15(S)-HPETE, Diffusion
   15(S)-HPETE [extracellular] => 15(S)-HPETE [cytosol]
   Evidence: PMID 17494091, 17164132, 8593700

3781. Transport of 5-Amino-4-Oxopentanoate, Proton Symport, EC 3.1.1.4
   5-aminolevulinate [cytosol] + 2 H+ [cytosol] <=> 2 H+ [extracellular] + 5-aminolevulinate [extracellular]
   Evidence: PMID 11752223

3782. 5-Aminolevulinate Transport in via Proton Symport
   H+ [extracellular] + 5-aminolevulinate [extracellular] => 5-aminolevulinate [cytosol] + H+ [cytosol]
   Evidence: PMID 21749716 Closed in the default model.

3783. Transport of 11, 12-EET, FATP
   11,12-EET [cytosol] + ATP [cytosol] + H2O [cytosol] => ADP [cytosol] + H+ [cytosol] + Pi [cytosol] + 11,12-EET [extracellular]
   Evidence: PMID 23104810 Closed in the default model.

3784. Transport of 11, 12-EET, Diffusion
   11,12-EET [extracellular] => 11,12-EET [cytosol]
   Evidence: PMID 17494091, 17164132, 8593700

3785. Transport of 14, 15-EET, Active Transport
   14,15-EET [cytosol] + ATP [cytosol] + H2O [cytosol] => ADP [cytosol] + H+ [cytosol] + Pi [cytosol] + 14,15-EET [extracellular]
   Evidence: PMID 9831619, 5555776, 23104810 Closed in the default model.

3786. Transport of 14, 15-EET, Diffusion
   14,15-EET [extracellular] => 14,15-EET [cytosol]
   Evidence: PMID 17494091, 17164132, 8593700

3787. Transport of 12S-HHT, FATP
   12(S)-HHT [cytosol] + ATP [cytosol] + H2O [cytosol] => ADP [cytosol] + H+ [cytosol] + Pi [cytosol] + 12(S)-HHT [extracellular]
   Evidence: PMID 24653705, 9831619, 5555776, 23104810

3788. Transport of 12S-HHT by Diffusion
   12(S)-HHT [extracellular] => 12(S)-HHT [cytosol]
   Evidence: PMID 17494091, 17164132, 8593700 Closed in the default model.

3789. Transport of 15-Hydroxy- (8Z, 11Z, 13E)-Eicosatrienoate, Active Transport
   15(S)-HETrE [cytosol] + ATP [cytosol] + H2O [cytosol] => ADP [cytosol] + H+ [cytosol] + Pi [cytosol] + 15(S)-HETrE [extracellular]
   Evidence: PMID 24653705, 9831619, 5555776, 23104810 Closed in the default model.

3790. Transport of 15-Hydroxy- (8Z, 11Z, 13E)-Eicosatrienoate, Active
   ATP [cytosol] + H2O [cytosol] + 15(S)-HETrE [extracellular] => 15(S)-HETrE [cytosol] + ADP [cytosol] + H+ [cytosol] + Pi [cytosol]
   Genes: SLC27A5 or SLC27A6 or SLC27A1 or SLC27A2 or SLC27A3 or SLC27A4
   Evidence: PMID 16868315, 17901542, 16357361, 17495600

3791. Transport of 15(S)-HEPE, Active Transport
   15(S)-HEPE [cytosol] + ATP [cytosol] + H2O [cytosol] => ADP [cytosol] + H+ [cytosol] + Pi [cytosol] + 15(S)-HEPE [extracellular]
   Evidence: PMID 24653705, 9831619, 5555776, 23104810 Closed in the default model.

3792. Transport of 15(S)-HEPE, Diffusion
   15(S)-HEPE [extracellular] => 15(S)-HEPE [cytosol]
   Evidence: PMID 17494091, 17164132, 8593700

3793. Transport of 14, 15-DIHETE, Active Transport
   14,15-DiHETE [cytosol] + ATP [cytosol] + H2O [cytosol] => ADP [cytosol] + H+ [cytosol] + Pi [cytosol] + 14,15-DiHETE [extracellular]
   Evidence: PMID 24653705, 9831619, 5555776, 23104810